Glyoxylate and dicarboxylate metabolism in Pseudomonas aeruginosa
Subsystem of Pseudomonas_aeruginosa_H27930_SEED_model (liaochen1988/Source_code_for_Pseudomonas_Metabolomics_Paper), a genome-scale metabolic model of Pseudomonas aeruginosa. It holds 19 reactions and 35 genes.
The model file names no subsystems; reactions are grouped by the subsystem or pathway that their identifiers have in BiGG, VMH, KEGG or MetaCyc, so a group may be only a fragment of its pathway.

- H2O + DMF <-> Formate + (CH3)2NH in the cytosol_0. N,N-Dimethylformamide amidohydrolase (EC 3.5.1.56), encoded by fig|287.6617.peg.956 or fig|287.6617.peg.478.
- NAD + Formate -> NADH + CO2 in the cytosol_0. Formate:NAD+ oxidoreductase (EC 1.17.1.9, 1.2.1.2), encoded by fig|287.6617.peg.5746 or fig|287.6617.peg.5360 or fig|287.6617.peg.5358 or fig|287.6617.peg.5359.
- H2O + N-Formyl-L-methionylaminoacyl-tRNA <-> Formate + H+ + L-Methionylaminoacyl-tRNA in the cytosol_0. N-Formyl-L-methionylaminoacyl-tRNA amidohydrolase (EC 3.5.1.27), encoded by fig|287.6617.peg.1450.
- NAD + Glycerate <-> NADH + H+ + Tartronate semialdehyde in the cytosol_0. Glycerate NAD oxidoreductase (EC 1.1.1.60), encoded by (fig|287.6617.peg.3711 or fig|287.6617.peg.3881) or (fig|287.6617.peg.3711 or fig|287.6617.peg.3881).
- Hydroxypyruvate <-> Tartronate semialdehyde in the cytosol_0. hydroxypyruvate aldose ketose isomerase (EC 5.3.1.22), encoded by fig|287.6617.peg.3880 or fig|287.6617.peg.591.
- NADP + Glycerate <-> NADPH + H+ + Tartronate semialdehyde in the cytosol_0. Glycerate NADP oxidoreductase (EC 1.1.1.60), encoded by (fig|287.6617.peg.3711 or fig|287.6617.peg.3881) or (fig|287.6617.peg.3711 or fig|287.6617.peg.3881).
- Isocitrate <-> Succinate + Glyoxalate in the cytosol_0. isocitrate glyoxylate lyase succinate forming (EC 4.1.3.1), encoded by fig|287.6617.peg.2477.
- NADP + Glycolate <-> NADPH + Glyoxalate + H+ in the cytosol_0. Glycolate:NADP+ oxidoreductase (EC 1.1.1.26, 1.1.1.79), encoded by fig|287.6617.peg.1141 and fig|287.6617.peg.1141.
- NAD + Glycolate <-> NADH + Glyoxalate + H+ in the cytosol_0. Glycolate:NAD+ oxidoreductase (EC 1.1.1.26, 1.1.1.29, 1.1.99.14), encoded by (fig|287.6617.peg.1141 and fig|287.6617.peg.1141) or fig|287.6617.peg.1141 or fig|287.6617.peg.5138.
- 2 Glyoxalate + H+ -> CO2 + Tartronate semialdehyde in the cytosol_0. glyoxylate carboxy lyase dimerizing tartronate semialdehyde forming (EC 4.1.1.47), encoded by fig|287.6617.peg.3879.
- 4-Hydroxy-2-oxoglutarate <-> Pyruvate + Glyoxalate in the cytosol_0. 4 hydroxy 2 oxoglutarate glyoxylate lyase pyruvate forming (EC 4.1.3.16, 4.1.3.42), encoded by ((fig|287.6617.peg.1916 or fig|287.6617.peg.1873) and (fig|287.6617.peg.1916 or fig|287.6617.peg.1873)) or (fig|287.6617.peg.1873 or fig|287.6617.peg.1916).
- L-erythro-3-Methylmalyl-CoA <-> H2O + Mesaconyl-CoA in the cytosol_0. rxn03440 (EC 4.2.1.148), encoded by fig|287.6617.peg.4278 or fig|287.6617.peg.1612 or fig|287.6617.peg.5754 or fig|287.6617.peg.3545 or fig|287.6617.peg.2240 or fig|287.6617.peg.4718 or fig|287.6617.peg.2039 or fig|287.6617.peg.2321.
- ATP + CoA + Oxalate <-> PPi + AMP + Oxalyl-CoA in the cytosol_0. Oxalate:CoA ligase (AMP-forming) (EC 6.2.1.8), encoded by fig|287.6617.peg.4008.
- H2O + 10-Formyltetrahydrofolate -> Formate + H+ + Tetrahydrofolate in the cytosol_0. 10-Formyltetrahydrofolate amidohydrolase (EC 3.5.1.10), encoded by fig|287.6617.peg.5995 or fig|287.6617.peg.4702.
- NAD + Glycine + Tetrahydrofolate <-> NADH + CO2 + NH3 + 5-10-Methylenetetrahydrofolate in the cytosol_0. glycine synthase (EC 1.4.4.2, 1.8.1.4, 2.1.2.10), encoded by fig|287.6617.peg.4349.
- 2 L-Glutamate + 2 Oxidizedferredoxin <-> 2-Oxoglutarate + L-Glutamine + 2 H+ + 2 Reducedferredoxin in the cytosol_0. L-Glutamate:ferredoxin oxidoreductase (transaminating) (EC 1.4.7.1), encoded by fig|287.6617.peg.1446.
- H2O + 2-Phosphoglycolate -> Phosphate + Glycolate in the cytosol_0. 2-Phosphoglycolate phosphohydrolase (EC 3.1.3.18), encoded by fig|287.6617.peg.656 or fig|287.6617.peg.71.
- O2 + Glycolate -> H2O2 + Glyoxalate in the cytosol_0. Glycolate oxygen 2 oxidoreductase (EC 1.1.3.15), encoded by fig|287.6617.peg.5928 and unknown gene.
- H+ + Hydroxypyruvate <-> CO2 + Glycolaldehyde in the cytosol_0. hydroxypyruvate carboxy lyase glycolaldehyde forming (EC 4.1.1.40), encoded by fig|287.6617.peg.4878 or fig|287.6617.peg.252.

Genes: fig|287.6617.peg.956, fig|287.6617.peg.478, fig|287.6617.peg.3711, fig|287.6617.peg.3881, fig|287.6617.peg.2477, fig|287.6617.peg.4278, fig|287.6617.peg.1612, fig|287.6617.peg.5754, fig|287.6617.peg.3545, fig|287.6617.peg.2240, fig|287.6617.peg.4718, fig|287.6617.peg.2039, fig|287.6617.peg.2321, fig|287.6617.peg.1141, fig|287.6617.peg.3880, fig|287.6617.peg.591, fig|287.6617.peg.5138, fig|287.6617.peg.4008, fig|287.6617.peg.4349, fig|287.6617.peg.3879, fig|287.6617.peg.5928, fig|287.6617.peg.1916, fig|287.6617.peg.1873, fig|287.6617.peg.5995, fig|287.6617.peg.4702, fig|287.6617.peg.1446, fig|287.6617.peg.5746, fig|287.6617.peg.5360, fig|287.6617.peg.5358, fig|287.6617.peg.5359, fig|287.6617.peg.656, fig|287.6617.peg.71, fig|287.6617.peg.1450, fig|287.6617.peg.4878, fig|287.6617.peg.252